A KEGG organism pathway
Organism: Serratia plymuthica S13 (Prokaryotes > Bacteria > Enterobacteria > Serratia)
Derived from the reference map by orthology, which does not show that the pathway is active here.

Genes
  rpoB (M621_01205): DNA-directed RNA polymerase subunit beta [K03043; EC 2.7.7.6]
  M621_01210: DNA-directed RNA polymerase subunit beta' [K03046; EC 2.7.7.6]
  M621_23605: DNA-directed RNA polymerase subunit alpha [K03040; EC 2.7.7.6]
  rpoZ (M621_25290): DNA-directed RNA polymerase subunit omega [K03060; EC 2.7.7.6]

The pathway described above: RNA polymerase - Serratia plymuthica S13
KEGG pathway sry03020
Class: Genetic Information Processing > Transcription
